AGORA2 Acinetobacter baumannii 1656 2: Sulfur metabolism
Organism: Acinetobacter baumannii 1656 2
8 reactions and 12 genes.

reaction | equation | compartment | EC | gene rule | PMID
Adenosine phosphosulfate reductase (Menaquinol) | Menaquinol 8 + Phosphoadenosine phosphosulfate -> 2 H+ + Menaquinone 8 + adenosine 3,5-bismonophosphate(4-) + Sulfite | cytosol | 1.8.4.8 | 696749.3.3111_12.peg or 696749.3.738_12.peg | -
AMP,sulfite:(FAD) oxidoreductase | AMP + FAD + 2 H+ + Sulfite <-> 5-adenylyl sulfate(2-) + FADH2 | cytosol | 1.8.99.2 | ABK1_RS11315 and ABK1_RS11320 | -
sulfite reductase (NADPH2) | 5 H+ + 3 NADPH + Sulfite -> 3 H2O + Hydrogen sulfide + 3 NADP+ | cytosol | 1.8.1.2 | 696749.3.3182_14.peg | -
Sulfate adenyltransferase | ATP + GTP + H2O + sulfate -> 5-adenylyl sulfate(2-) + GDP + phosphate + Diphosphate | cytosol | 2.7.7.4 | ABK1_RS05140 and ABK1_RS05145 | -
Taurine dioxygenase | 2-Oxoglutarate + O2 + Taurine -> Aminoacetaldehyde + CO2 + H+ + Sulfite + Succinate | cytosol | 1.14.11.17 | ABK1_RS09965 | -
FMN-dependent monooxygenase taurine | Reduced FMN + O2 + Taurine -> Aminoacetaldehyde + FMN + H2O + H+ + Sulfite | cytosol | - | ABK1_RS00330 | -
AMP,sulfite:thioredoxin-disulfide oxidoreductase(adenosine-5-phosphosulfate-forming) | H2O + Phosphoadenosine phosphosulfate + Reduced thioredoxin -> AMP + 2 H+ + phosphate + Sulfite + Oxidized thioredoxin | cytosol | 1.8.4.10 | ABK1_RS15600 and (ABK1_RS15600 or ABK1_RS03840) | -
Thioredoxin reductase (EC 1.8.1.9) | H+ + NADPH + Oxidized thioredoxin <-> NADP+ + Reduced thioredoxin | cytosol | 1.8.1.9 | ABK1_RS04505 | -

Genes: ABK1_RS11315, ABK1_RS11320, 696749.3.3111_12.peg, 696749.3.738_12.peg, ABK1_RS15600, ABK1_RS03840, ABK1_RS05140, ABK1_RS05145, 696749.3.3182_14.peg, ABK1_RS09965, ABK1_RS00330, ABK1_RS04505